EMBL GEMs Campylobacter hyointestinalis subsp lawsonii LMG 15993: Alanine and Aspartate Metabolism
Organism: Campylobacter hyointestinalis subsp lawsonii LMG 15993
8 reactions and 7 genes.
The model file names no subsystems; reactions are grouped by the subsystem or pathway that their identifiers have in BiGG, VMH, KEGG or MetaCyc, so a group may be only a fragment of its pathway.

1. Alanine racemase (ALAR), EC 5.1.1.1
   L-Alanine <-> D-Alanine  (cytosol)
   Genes: WP_063997549.1

2. L-alanine transaminase (ALATA_L), EC 2.6.1.2
   2-Oxoglutarate + L-Alanine <-> L-Glutamate + Pyruvate  (cytosol)
   Genes: WP_063997768.1

3. Aspartate transaminase (ASPTA), EC 2.6.1.1
   2-Oxoglutarate + L-Aspartate <-> L-Glutamate + Oxaloacetate  (cytosol)
   Genes: WP_063998170.1

4. L-asparaginase (ASNNpp), EC 3.5.1.38
   L-Asparagine + H2O -> L-Aspartate + Ammonium  (periplasm)
   Genes: WP_082858067.1

5. L-asparaginase (ASNN), EC 3.5.1.38
   L-Asparagine + H2O -> L-Aspartate + Ammonium  (cytosol)
   Genes: WP_082858067.1

6. Asparagine synthase (glutamine-hydrolysing) (ASNS1), EC 6.3.5.4
   L-Aspartate + ATP + L-Glutamine + H2O -> AMP + L-Asparagine + L-Glutamate + H+ + Diphosphate  (cytosol)
   Genes: WP_063997471.1 or WP_063997479.1

7. Asparagine synthetase (ASNS2), EC 6.3.1.1
   L-Aspartate + ATP + Ammonium -> AMP + L-Asparagine + H+ + Diphosphate  (cytosol)
   Genes: WP_082858067.1

8. L-aspartase (ASPT), EC 4.3.1.1
   L-Aspartate -> Fumarate + Ammonium  (cytosol)
   Genes: WP_063998858.1

Genes: WP_063997549.1, WP_063997768.1, WP_082858067.1, WP_063997471.1, WP_063997479.1, WP_063998858.1, WP_063998170.1